One subsystem of 2173.0 (lanl/friendlyNets), a genome-scale metabolic model of Methanobrevibacter smithii: 3 reactions.
The model file names no subsystems; reactions are grouped by the subsystem or pathway that their identifiers have in BiGG, VMH, KEGG or MetaCyc, so a group may be only a fragment of its pathway.

reaction | equation | compartment | EC | gene rule | PMID
rxn43975_c0 | ATP + Mevalonic acid => (3R)-5-hydroxy-3-methyl-3-(phosphonatooxy)pentanoate + ADP + H+ | cytosol | 2.7.1.185 | - | -
(R)-mevalonate 3-phosphate 5-hosphotransferase | ATP + (3R)-5-hydroxy-3-methyl-3-(phosphonatooxy)pentanoate => (3R)-3-methyl-3,5-bis(phosphonatooxy)pentanoate + ADP + H+ | cytosol | 2.7.1.186 | - | -
rxn41263_c0 | H+ + (3R)-3-methyl-3,5-bis(phosphonatooxy)pentanoate => Isopentenyl phosphate + Phosphate + CO2 | cytosol | 4.1.1.110 | - | -

Subsystem: mevalonate pathway III (archaea)